# Nitrogen cycle - Pseudomonas sp. MRSN12121
KEGG pathway psem01310
Organism: Pseudomonas sp. MRSN12121 (Prokaryotes > Bacteria > other Gammaproteobacteria > Pseudomonas)
The steps and any description are KEGG's general ones. This genome's genes are matched to them by orthology.
Class: Pathway map

Assimilatory nitrate reduction, nitrate => ammonia (module M00531, partly present):
1) Nitrate => Nitrite. Nitrite + Acceptor + H2O <=> Nitrate + Reduced acceptor (R00798, EC 1.7.99.-). Catalysed by assimilatory nitrate reductase catalytic subunit: TO66_09620.
2) Nitrite => Ammonia. Ammonia + 3 NAD+ + 2 H2O <=> Nitrite + 3 NADH + 3 H+ (R00787, EC 1.7.1.15). Catalysed by nitrite reductase (NADH) large subunit: TO66_15975; nitrite reductase (NADH) small subunit: TO66_15970.

Further reactions:
  Nitrite => Nitric oxide. Nitric oxide + H2O + Ferricytochrome c <=> Nitrite + Ferrocytochrome c + H+ (R00783, EC 1.7.2.1). Catalysed by nitrite reductase (NO-forming): TO66_27805.
  Nitrite => Nitric oxide. Nitric oxide + H2O + Oxidized azurin <=> Nitrite + Reduced azurin + H+ (R00785, EC 1.7.2.1). Catalysed by nitrite reductase (NO-forming): TO66_27805.
